Idiomarina_loihiensis_L2TR_SEED_model (yw595/SEED): Pentose phosphate pathway
Organism: Idiomarina loihiensis L2TR
3 reactions and 2 genes.

1. D-Fructose 6-phosphate:D-glyceraldehyde-3-phosphate glycolaldehyde, EC 2.2.1.1
   D-fructose-6-phosphate + Glyceraldehyde3-phosphate <-> D-Xylulose5-phosphate + D-Erythrose4-phosphate  (cytosol)
   Genes: peg.2201

2. D-Ribulose-5-phosphate 3-epimerase, EC 5.1.3.1
   D-Ribulose5-phosphate <-> D-Xylulose5-phosphate  (cytosol)
   Genes: peg.2311

3. Sedoheptulose-7-phosphate:D-glyceraldehyde-3-phosphate, EC 2.2.1.1
   Glyceraldehyde3-phosphate + Sedoheptulose7-phosphate <-> ribose-5-phosphate + D-Xylulose5-phosphate  (cytosol)
   Genes: peg.2201

Genes: peg.2201, peg.2311